Amino sugar and nucleotide sugar metabolism in Homo sapiens
Subsystem of iBM3063 (saranicolesousa/S4WC), a genome-scale metabolic model of Homo sapiens. It holds 6 reactions and 9 genes.
The model file names no subsystems; reactions are grouped by the subsystem or pathway that their identifiers have in BiGG, VMH, KEGG or MetaCyc, so a group may be only a fragment of its pathway.

1. phosphoacetylglucosamine mutase, EC 5.4.2.3
   N-acetyl-D-glucosamine 6-phosphate <=> N-acetyl-alpha-D-glucosamine 1-phosphate  (cytosol)
   Genes: DGUOK
   Evidence: PMID 8174553
   KEGG R08193; MetaNetX MNXR111765
   Note: Added from model Yeast8.4.2, from metaDraft

2. UDP-N-acetylglucosamine diphosphorylase, EC 2.7.7.23
   H+ + N-acetyl-alpha-D-glucosamine 1-phosphate + UTP <=> diphosphate + UDP-N-acetyl-alpha-D-glucosamine  (cytosol)
   Genes: EYA3
   Evidence: PMID 16408321
   KEGG R00416; MetaNetX MNXR106519
   Note: Added from model Yeast8.4.2, from metaDraft

3. chitin synthase, EC 2.4.1.16
   UDP-N-acetyl-alpha-D-glucosamine => chitin + H+ + UDP  (cytosol)
   Genes: APBB1 or FXYD2 or 340
   Evidence: PMID 16408321
   KEGG R02335; MetaNetX MNXR107446
   Note: Added from model Yeast8.4.2, from metaDraft

4. chitin deacetylase, EC 3.5.1.41
   chitin [cytosol] + H2O [cytosol] => acetate [cytosol] + chitosan [cell envelope] + H+ [cytosol]
   Genes: CFC1
   KEGG R02333; MetaNetX MNXR107444
   Note: alternative MetaNetX ID MNXR96718 (PR #220);Added from model Yeast8.4.2, from metaDraft

5. NADH:ferricytochrome-b5 oxidoreductase, EC 1.6.2.2
   NADH + 2 Ferricytochrome b5 <=> H+ + 2 Ferrocytochrome b5  (endoplasmic reticulum membrane)
   Genes: INSM1 or WARS1
   KEGG R00100; MetaNetX MNXR106388
   Note: added after new annotation (PR #142);Added from model Yeast8.4.2, from metaDraft

6. UTP:1-Phospho-alpha-D-galacturonate uridylyltransferase
   diphosphate + UDP-D-galacturonate <=> H+ + UTP + 1-Phospho-alpha-D-galacturonate  (cytosol)
   Genes: EEGV1
   KEGG R02634
   Note: Added from model iMT1026_v3, from metaDraft

Genes: CFC1, APBB1, FXYD2, 340, DGUOK, EYA3, INSM1, WARS1, EEGV1